# DNA replication - Bordetella pertussis CS
KEGG pathway bpc03030
Organism: Bordetella pertussis CS (Prokaryotes > Bacteria > Betaproteobacteria > Bordetella)
Derived from the reference map by orthology, which does not show that the pathway is active here.
Class: Genetic Information Processing > Replication and repair

[Genes]
- dnaQ (BPTD_0421): DNA polymerase III subunit epsilon [K02342; EC 2.7.7.7]
- BPTD_1992: putative exonuclease [K02342; EC 2.7.7.7]
- dnaE (BPTD_2291): DNA polymerase III subunit alpha [K02337; EC 2.7.7.7]
- dnaX (BPTD_1532): DNA polymerase III subunits gamma and tau [K02343; EC 2.7.7.7]
- holB (BPTD_1825): DNA polymerase III, delta subunit [K02341; EC 2.7.7.7]
- holA (BPTD_2010): DNA polymerase III subunit delta [K02340; EC 2.7.7.7]
- BPTD_2379: hypothetical protein [K02339; EC 2.7.7.7]
- dnaN (BPTD_0502): DNA polymerase III subunit beta [K02338; EC 2.7.7.7]
- dnaB (BPTD_2744): replicative DNA helicase [K02314; EC 5.6.2.3]
- dnaG (BPTD_2151): DNA primase [K02316; EC 2.7.7.101]
- ssb (BPTD_3607): single-strand binding protein [K03111]
- rnhA (BPTD_3171): ribonuclease H [K03469; EC 3.1.26.4]
- rnhB (BPTD_1417): ribonuclease HII [K03470; EC 3.1.26.4]
- polA (BPTD_1244): DNA polymerase I [K02335; EC 2.7.7.7]
- ligA (BPTD_3507): DNA ligase [K01972; EC 6.5.1.2]
